A KEGG organism pathway
Organism: Chlamydia trachomatis L2b/Ams4 (Prokaryotes > Bacteria > Chlamydiota > Chlamydia)
The steps and any description are KEGG's general ones. This genome's genes are matched to them by orthology.

[Reactions]
- 4-Hydroxybenzoate + all-trans-Polyprenyl diphosphate => 4-Hydroxy-3-polyprenylbenzoate. all-trans-Polyprenyl diphosphate + 4-Hydroxybenzoate <=> 4-Hydroxy-3-polyprenylbenzoate + Diphosphate (R05000, EC 2.5.1.39). Catalysed by 4-hydroxybenzoate polyprenyltransferase: L2BAMS4_00223.
- 2-Methoxy-6-all-trans-polyprenyl-1,4-benzoquinol => 5-Methoxy-2-methyl-3-(all-trans-polyprenyl)benzene-1,4-diol. S-Adenosyl-L-methionine + 2-Methoxy-6-all-trans-polyprenyl-1,4-benzoquinol <=> S-Adenosyl-L-homocysteine + 5-Methoxy-2-methyl-3-(all-trans-polyprenyl)benzene-1,4-diol (R09737, EC 2.1.1.201). Catalysed by demethylmenaquinone methyltransferase / 2-methoxy-6-polyprenyl-1,4-benzoquinol methylase: L2BAMS4_00447.
- Demethylmenaquinol => Menaquinol. Demethylmenaquinol + S-Adenosyl-L-methionine <=> Menaquinol + S-Adenosyl-L-homocysteine (R09736, EC 2.1.1.163). Catalysed by demethylmenaquinone methyltransferase / 2-methoxy-6-polyprenyl-1,4-benzoquinol methylase: L2BAMS4_00447.
- 4-Hydroxy-3-polyprenylbenzoate => 2-Polyprenylphenol. 2-Polyprenylphenol + CO2 <=> 4-Hydroxy-3-polyprenylbenzoate (R04985, EC 4.1.1.98). Catalysed by flavin prenyltransferase: L2BAMS4_00224.
- 3-[(1-Carboxyvinyl)oxy]benzoate => 6-Amino-6-deoxyfutalosine. S-Adenosyl-L-methionine + 3-[(1-Carboxyvinyl)oxy]benzoate + H2O <=> 6-Amino-6-deoxyfutalosine + L-Methionine + HCO3- (R10667, EC 2.5.1.120). Catalysed by aminodeoxyfutalosine synthase: L2BAMS4_00445.
- Dehypoxanthine futalosine => Cyclic dehypoxanthine futalosine. Dehypoxanthine futalosine + S-Adenosyl-L-methionine <=> Cyclic dehypoxanthine futalosine + 5'-Deoxyadenosine + L-Methionine (R08588, EC 1.21.98.1). Catalysed by cyclic dehypoxanthinyl futalosine synthase: L2BAMS4_00815.
- 2-Polyprenyl-6-methoxy-1,4-benzoquinone + S-Adenosyl-L-methionine <=> 2-Polyprenyl-3-methyl-6-methoxy-1,4-benzoquinone + S-Adenosyl-L-homocysteine (R08774). Catalysed by demethylmenaquinone methyltransferase / 2-methoxy-6-polyprenyl-1,4-benzoquinol methylase: L2BAMS4_00447.

This pathway is Ubiquinone and other terpenoid-quinone biosynthesis - Chlamydia trachomatis L2b/Ams4.
KEGG pathway ctls00130
Class: Metabolism > Metabolism of cofactors and vitamins
